One subsystem of SRR9220087.asm1 (Gibbons-Lab/2021_microbiome_course_data), a genome-scale metabolic model of an organism or community that the file does not name: 5 reactions and 4 genes.
The model file names no subsystems; reactions are grouped by the subsystem or pathway that their identifiers have in BiGG, VMH, KEGG or MetaCyc, so a group may be only a fragment of its pathway.

reaction | equation | compartment | EC | gene rule | PMID
2-dehydro-3-deoxy-phosphogluconate aldolase | 4 Hydroxy 2 oxoglutarate <=> Glyoxylate + Pyruvate | cytosol | 4.1.3.16, 4.1.3.42 | - | -
Glyoxylate oxidase | Glyoxylate + H2O + Nicotinamide adenine dinucleotide => 2 H+ + Nicotinamide adenine dinucleotide - reduced + Oxalate | cytosol | - | k141_22_63 or k141_9_39 | -
Serine-glyoxilate aminotransferase | Glyoxylate + L-Serine <=> Glycine + Hydroxypyruvate | cytosol | 2.6.1.45 | - | -
Glycolate oxidase | Glycolate + O2 => Glyoxylate + Hydrogen peroxide | cytosol | 1.1.3.15 | k141_22_41 | -
Tartronate semialdehyde reductase (NADP) | 2-Hydroxy-3-oxopropanoate + H+ + Nicotinamide adenine dinucleotide phosphate - reduced => (R)-Glycerate + Nicotinamide adenine dinucleotide phosphate | cytosol | - | k141_52_57 | -

Genes: k141_22_63, k141_9_39, k141_22_41, k141_52_57

Subsystem: Glyoxylate and dicarboxylate metabolism